A KEGG organism pathway
Organism: Billgrantia sulfidoxydans (Prokaryotes > Bacteria > other Gammaproteobacteria > Billgrantia) (part 4 of 9)
Projected from a reference pathway through KEGG orthologs, so not all of it need apply to this organism.

Reaction sequence 46
(3) (S)-5-Oxo-2,5-dihydrofuran-2-acetate <=> 2-Oxo-2,3-dihydrofuran-5-acetate (R06990, EC 5.3.3.4). Catalysed by muconolactone D-isomerase: catC (HNO51_18780).
(4) 2-Oxo-2,3-dihydrofuran-5-acetate <=> 3-Oxoadipate. 2-Oxo-2,3-dihydrofuran-5-acetate + H2O <=> 3-Oxoadipate (R02991, EC 3.1.1.24). Catalysed by 3-oxoadipate enol-lactonase / 4-carboxymuconolactone decarboxylase: HNO51_19120.

Reaction sequence 47
(1) 3-Methyl-2-oxobutanoic acid + Acetyl-CoA <=> alpha-Isopropylmalate. alpha-Isopropylmalate + CoA <=> Acetyl-CoA + 3-Methyl-2-oxobutanoic acid + H2O (R01213, EC 2.3.3.13). Catalysed by 2-isopropylmalate synthase: leuA (HNO51_14645).
(2) alpha-Isopropylmalate => (2R,3S)-3-Isopropylmalate. alpha-Isopropylmalate <=> 2-Isopropylmaleate + H2O (R03968, EC 4.2.1.33). Catalysed by 3-isopropylmalate/(R)-2-methylmalate dehydratase large subunit: leuC (HNO51_12670); 3-isopropylmalate/(R)-2-methylmalate dehydratase small subunit: leuD (HNO51_12665). Then: (2R,3S)-3-Isopropylmalate <=> 2-Isopropylmaleate + H2O (R04001, EC 4.2.1.33). Catalysed by 3-isopropylmalate/(R)-2-methylmalate dehydratase large subunit: leuC; 3-isopropylmalate/(R)-2-methylmalate dehydratase small subunit: leuD.
(3) (2R,3S)-3-Isopropylmalate <=> 4-Methyl-2-oxopentanoate. (2R,3S)-3-Isopropylmalate + NAD+ <=> (2S)-2-Isopropyl-3-oxosuccinate + NADH + H+ (R04426, EC 1.1.1.85). Catalysed by 3-isopropylmalate dehydrogenase: leuB (HNO51_12660). Then: 4-Methyl-2-oxopentanoate + CO2 <=> (2S)-2-Isopropyl-3-oxosuccinate (R01652). Non-enzymatic.

Reaction sequence 48 (genes listed for only part of it)
(1) Acetyl-CoA <=> Malonyl-CoA. ATP + Acetyl-CoA + HCO3- <=> ADP + Orthophosphate + Malonyl-CoA (R00742, EC 6.4.1.2). Catalysed by acetyl-CoA carboxylase, biotin carboxylase subunit: accC (HNO51_12965); acetyl-CoA carboxylase carboxyl transferase subunit alpha: accA (HNO51_02580); acetyl-CoA carboxylase carboxyl transferase subunit beta: HNO51_12625; acetyl-CoA carboxylase biotin carboxyl carrier protein: HNO51_12960.
(2) Malonyl-CoA <=> Malonyl-[acyl-carrier protein]. Malonyl-CoA + Acyl-carrier protein <=> CoA + Malonyl-[acyl-carrier protein] (R01626, EC 2.3.1.39). Catalysed by [acyl-carrier-protein] S-malonyltransferase: fabD (HNO51_07635).
(3) From the substrate of step 1: Acetyl-CoA <=> Acetyl-[acyl-carrier protein]. Reaction R01624. No gene is listed for this step.
(4) Acetyl-[acyl-carrier protein] + Malonyl-[acyl-carrier protein] <=> Acetoacetyl-[acp]. Reaction R04355 (fabB, fabF), as in step 1 of reaction sequence 1.
* Alternative to steps 3-4: Acetyl-CoA + Malonyl-[acyl-carrier protein] <=> Acetoacetyl-[acp]. Acetyl-CoA + Malonyl-[acyl-carrier protein] <=> Acetoacetyl-[acp] + CoA + CO2 (R10707, EC 2.3.1.180). Catalysed by acetoacetyl-[acyl-carrier protein] synthase: HNO51_19225.

Reaction sequence 49
(1) Octanoyl-[acp] <=> [Lipoyl-carrier protein E2]-N6-octanoyl-L-lysine. Octanoyl-[acp] + Lipoyl-carrier protein E2 <=> [Lipoyl-carrier protein E2]-N6-octanoyl-L-lysine + Acyl-carrier protein (R12427, EC 2.3.1.181). Catalysed by lipoyl(octanoyl) transferase: lipB (HNO51_12855).
(2) [Lipoyl-carrier protein E2]-N6-octanoyl-L-lysine <=> Enzyme N6-(dihydrolipoyl)lysine. [Lipoyl-carrier protein E2]-N6-octanoyl-L-lysine + [Fe-S] cluster scaffold protein carrying a [4Fe-4S]2+ cluster + 2 S-Adenosyl-L-methionine + 2 Reduced [2Fe-2S] ferredoxin + 8 H+ <=> Enzyme N6-(dihydrolipoyl)lysine + [Fe-S] cluster scaffold protein + 2 Hydrogen sulfide + 4 Fe2+ + 2 L-Methionine + 2 5'-Deoxyadenosine + 2 Oxidized [2Fe-2S] ferredoxin (R12423, EC 2.8.1.8). Catalysed by lipoyl synthase: lipA (HNO51_12850).
(3) From the substrate of step 1: Octanoyl-[acp] <=> [Glycine cleavage system H]-N6-octanoyl-L-lysine. Octanoyl-[acp] + Glycine cleavage system H <=> [Glycine cleavage system H]-N6-octanoyl-L-lysine + Acyl-carrier protein (R12428, EC 2.3.1.181). Catalysed by lipoyl(octanoyl) transferase: lipB.
(4) [Glycine cleavage system H]-N6-octanoyl-L-lysine <=> Dihydrolipoylprotein. [Glycine cleavage system H]-N6-octanoyl-L-lysine + [Fe-S] cluster scaffold protein carrying a [4Fe-4S]2+ cluster + 2 S-Adenosyl-L-methionine + 2 Reduced [2Fe-2S] ferredoxin + 8 H+ <=> Dihydrolipoylprotein + [Fe-S] cluster scaffold protein + 2 Hydrogen sulfide + 4 Fe2+ + 2 L-Methionine + 2 5'-Deoxyadenosine + 2 Oxidized [2Fe-2S] ferredoxin (R12424, EC 2.8.1.8). Catalysed by lipoyl synthase: lipA.

Reaction sequence 50
(1) GMP <=> Guanosine. GMP + H2O <=> Guanosine + Orthophosphate (R01227, EC 3.1.3.5, 3.1.3.-). Catalysed by 5'-nucleotidase: HNO51_16955; 5'/3'-nucleotidase: surE; GMP/IMP 5'-nucleotidase: yrfG.
(2) Guanosine <=> Guanine. Guanosine + Orthophosphate <=> Guanine + alpha-D-Ribose 1-phosphate (R02147, EC 2.4.2.1). Catalysed by purine-nucleoside phosphorylase: deoD; purine-nucleoside/S-methyl-5'-thioadenosine phosphorylase / adenosine deaminase: pgeF.
(3) Guanine <=> Xanthine. Guanine + H2O <=> Xanthine + Ammonia (R01676, EC 3.5.4.3). Catalysed by guanine deaminase: guaD (HNO51_09845).
(4) Xanthine <=> Urate. Reaction R02103 (xdhA, xdhB), as in step 7 of reaction sequence 29.

Reaction sequence 51
(1) Ectoine <=> N(alpha)-Acetyl-L-2,4-diaminobutyrate. Ectoine + H2O <=> N(alpha)-Acetyl-L-2,4-diaminobutyrate (R09800, EC 3.5.4.44). Catalysed by ectoine hydrolase: doeA (HNO51_15785).
(2) N(alpha)-Acetyl-L-2,4-diaminobutyrate <=> L-2,4-Diaminobutanoate. N(alpha)-Acetyl-L-2,4-diaminobutyrate + H2O <=> L-2,4-Diaminobutanoate + Acetate (R09801, EC 3.5.1.125). Catalysed by N2-acetyl-L-2,4-diaminobutanoate deacetylase: doeB (HNO51_15780).
(3) L-2,4-Diaminobutanoate <=> L-Aspartate 4-semialdehyde. Reaction R06977 (ectB, HNO51_15745), as in step 3 of reaction sequence 32.
(4) L-Aspartate 4-semialdehyde <=> L-Aspartate. L-Aspartate 4-semialdehyde + NAD+ + H2O <=> L-Aspartate + NADH + H+ (R09805, EC 1.2.1.-). Catalysed by aspartate-semialdehyde dehydrogenase: HNO51_15750.

Reaction sequence 52
(1) 1,6-Anhydro-N-acetyl-beta-muramate <=> N-Acetylmuramic acid 6-phosphate. ATP + 1,6-Anhydro-N-acetyl-beta-muramate + H2O <=> ADP + N-Acetylmuramic acid 6-phosphate (R12755, EC 2.7.1.170). Catalysed by anhydro-N-acetylmuramic acid kinase: HNO51_19560.
(2) N-Acetylmuramic acid 6-phosphate <=> N-Acetylmuramate. N-Acetylmuramic acid 6-phosphate + H2O <=> N-Acetylmuramate + Orthophosphate (R11785, EC 3.1.3.105). Catalysed by N-acetyl-D-muramate 6-phosphate phosphatase: HNO51_10735.
(3) N-Acetylmuramate <=> N-Acetylmuramic acid alpha-1-phosphate. N-Acetylmuramate + ATP <=> N-Acetylmuramic acid alpha-1-phosphate + ADP (R11024, EC 2.7.1.221). Catalysed by N-acetylmuramate 1-kinase: HNO51_04825.
(4) N-Acetylmuramic acid alpha-1-phosphate <=> UDP-N-acetylmuramate. N-Acetylmuramic acid alpha-1-phosphate + UTP <=> UDP-N-acetylmuramate + Diphosphate (R11025, EC 2.7.7.99). Catalysed by N-acetyl-alpha-D-muramate 1-phosphate uridylyltransferase: HNO51_04820.

Reaction sequence 53
(1) 3-Phospho-D-glycerate <=> 3-Phosphonooxypyruvate. 3-Phospho-D-glycerate + NAD+ <=> 3-Phosphonooxypyruvate + NADH + H+ (R01513, EC 1.1.1.95). Catalysed by D-3-phosphoglycerate dehydrogenase / 2-oxoglutarate reductase: serA (HNO51_00435), HNO51_16885.
(2) 3-Phosphonooxypyruvate <=> O-Phospho-L-serine. O-Phospho-L-serine + 2-Oxoglutarate <=> 3-Phosphonooxypyruvate + L-Glutamate (R04173, EC 2.6.1.52). Catalysed by phosphoserine aminotransferase: serC.
(3) O-Phospho-L-serine <=> L-Serine. O-Phospho-L-serine + H2O <=> L-Serine + Orthophosphate (R00582, EC 3.1.3.3). Catalysed by phosphoserine phosphatase: serB (HNO51_14675).

Reaction sequence 54
(1) L-Glutamate <=> L-Glutamyl 5-phosphate. ATP + L-Glutamate <=> ADP + L-Glutamyl 5-phosphate (R00239, EC 2.7.2.11). Catalysed by glutamate 5-kinase: HNO51_18065.
(2) L-Glutamyl 5-phosphate <=> L-Glutamate 5-semialdehyde. L-Glutamate 5-semialdehyde + Orthophosphate + NADP+ <=> L-Glutamyl 5-phosphate + NADPH + H+ (R03313, EC 1.2.1.41). Catalysed by glutamate-5-semialdehyde dehydrogenase: HNO51_12905.
(3) L-Glutamate 5-semialdehyde <=> (S)-1-Pyrroline-5-carboxylate. L-Glutamate 5-semialdehyde <=> (S)-1-Pyrroline-5-carboxylate + H2O (R03314). Non-enzymatic.
(4) (S)-1-Pyrroline-5-carboxylate <=> L-Proline. L-Proline + NADP+ <=> (S)-1-Pyrroline-5-carboxylate + NADPH + H+ (R01251, EC 1.5.1.2). Catalysed by pyrroline-5-carboxylate reductase: HNO51_19580.

Reaction sequence 55
(1) alpha-D-Glucose <=> alpha-D-Glucose 6-phosphate. Reaction R01786 (glk), as in step 1 of reaction sequence 8.
(2) alpha-D-Glucose 6-phosphate <=> D-Glucose 1-phosphate. D-Glucose 1-phosphate <=> alpha-D-Glucose 6-phosphate (R00959, EC 5.4.2.2). Catalysed by phosphomannomutase / phosphoglucomutase: HNO51_02370, HNO51_11505.
(3) D-Glucose 1-phosphate <=> UDP-glucose. UTP + D-Glucose 1-phosphate <=> Diphosphate + UDP-glucose (R00289, EC 2.7.7.9). Catalysed by UTP--glucose-1-phosphate uridylyltransferase: galU (HNO51_10725).

Reaction sequence 56
(1) Choline <=> Betaine aldehyde. Choline + Acceptor <=> Betaine aldehyde + Reduced acceptor (R01025, EC 1.1.99.1). Catalysed by choline dehydrogenase: betA (HNO51_13605).
(2) Betaine aldehyde <=> Betaine. Betaine aldehyde + NAD+ + H2O <=> Betaine + NADH + 2 H+ (R02565, EC 1.2.1.8). Catalysed by betaine-aldehyde dehydrogenase: HNO51_10000, betB (HNO51_13600). Alternatively: Betaine aldehyde + NADP+ + H2O <=> Betaine + NADPH + 2 H+ (R02566, EC 1.2.1.8). Catalysed by betaine-aldehyde dehydrogenase: HNO51_10000, betB.

Reaction sequence 57
(1) Nitrate <=> Nitrite. Reaction R00798 (HNO51_01215, narH, HNO51_05575, narI, HNO51_19165), as in step 1 of reaction sequence 38. Alternatively: Nitrate + Hydroquinone <=> Nitrite + Quinone + H2O (R09497, EC 1.7.5.1). Catalysed by nitrate reductase / nitrite oxidoreductase, alpha subunit: HNO51_01215; nitrate reductase / nitrite oxidoreductase, beta subunit: narH; nitrate reductase gamma subunit: narI.
(2) Nitrite <=> Ammonia. Ammonia + 3 NAD+ + 2 H2O <=> Nitrite + 3 NADH + 3 H+ (R00787, EC 1.7.1.15, 1.7.1.4). Catalysed by nitrite reductase (NADH) large subunit: nirB (HNO51_05555); nitrite reductase (NADH) small subunit: nirD (HNO51_05550); nitrite reductase [NAD(P)H] large subunit: HNO51_05560.

Reaction sequence 58
(1) Phthalate <=> cis-4,5-Dihydroxycyclohexa-1(6),2-diene-1,2-dicarboxylate. Phthalate + Oxygen + NADH + H+ <=> cis-4,5-Dihydroxycyclohexa-1(6),2-diene-1,2-dicarboxylate + NAD+ (R03630, EC 1.14.12.7). Catalysed by phthalate 4,5-dioxygenase: HNO51_14950; phthalate 4,5-dioxygenase reductase component: HNO51_14905.
(2) cis-4,5-Dihydroxycyclohexa-1(6),2-diene-1,2-dicarboxylate <=> 4,5-Dihydroxyphthalate. cis-4,5-Dihydroxycyclohexa-1(6),2-diene-1,2-dicarboxylate + NAD+ <=> 4,5-Dihydroxyphthalate + NADH + H+ (R05275, EC 1.3.1.64). Catalysed by phthalate 4,5-cis-dihydrodiol dehydrogenase: HNO51_14910.
(3) 4,5-Dihydroxyphthalate <=> 3,4-Dihydroxybenzoate. 4,5-Dihydroxyphthalate <=> 3,4-Dihydroxybenzoate + CO2 (R01635, EC 4.1.1.55). Catalysed by 4,5-dihydroxyphthalate decarboxylase: HNO51_14945.

Reaction sequence 59
(1) Phosphatidate <=> CDP-diacylglycerol. CTP + Phosphatidate <=> Diphosphate + CDP-diacylglycerol (R01799, EC 2.7.7.41). Catalysed by phosphatidate cytidylyltransferase: HNO51_02525.
(2) CDP-diacylglycerol <=> Phosphatidylserine. CDP-diacylglycerol + L-Serine <=> CMP + Phosphatidylserine (R01800, EC 2.7.8.8). Catalysed by CDP-diacylglycerol---serine O-phosphatidyltransferase: pssA (HNO51_18455).
(3) Phosphatidylserine <=> Phosphatidylethanolamine. Phosphatidylserine <=> Phosphatidylethanolamine + CO2 (R02055, EC 4.1.1.65). Catalysed by phosphatidylserine decarboxylase: psd (HNO51_14625).

Reaction sequence 60
(1) Carbamoyl phosphate + L-Ornithine <=> L-Citrulline. Carbamoyl phosphate + L-Ornithine <=> Orthophosphate + L-Citrulline (R01398, EC 2.1.3.3). Catalysed by ornithine carbamoyltransferase: argF (HNO51_11925).
(2) L-Citrulline + L-Aspartate <=> N-(L-Arginino)succinate. ATP + L-Citrulline + L-Aspartate <=> AMP + Diphosphate + N-(L-Arginino)succinate (R01954, EC 6.3.4.5). Catalysed by argininosuccinate synthase: HNO51_11905.
(3) N-(L-Arginino)succinate <=> L-Arginine + Fumarate. N-(L-Arginino)succinate <=> Fumarate + L-Arginine (R01086, EC 4.3.2.1). Catalysed by argininosuccinate lyase: argH (HNO51_19935).

Reaction sequence 61
(1) D-Fructose 6-phosphate <=> D-Mannose 6-phosphate. D-Mannose 6-phosphate <=> D-Fructose 6-phosphate (R00772, EC 5.3.1.8). Catalysed by mannose-1-phosphate guanylyltransferase / mannose-6-phosphate isomerase: HNO51_11510.
(2) D-Mannose 6-phosphate <=> D-Mannose 1-phosphate (R01818, EC 5.4.2.8). Catalysed by phosphomannomutase / phosphoglucomutase: HNO51_02370, HNO51_11505.
(3) D-Mannose 1-phosphate <=> GDP-mannose. GTP + D-Mannose 1-phosphate <=> Diphosphate + GDP-mannose (R00885, EC 2.7.7.13). Catalysed by mannose-1-phosphate guanylyltransferase / mannose-6-phosphate isomerase: HNO51_11510.

Reaction sequence 62
(1) GDP-mannose <=> GDP-4-dehydro-6-deoxy-D-mannose. GDP-mannose <=> GDP-4-dehydro-6-deoxy-D-mannose + H2O (R00888, EC 4.2.1.47). Catalysed by GDPmannose 4,6-dehydratase: gmd (HNO51_11455).
(2) GDP-4-dehydro-6-deoxy-D-mannose <=> GDP-6-deoxy-D-talose. GDP-6-deoxy-D-talose + NAD+ <=> GDP-4-dehydro-6-deoxy-D-mannose + NADH + H+ (R03396, EC 1.1.1.135). Catalysed by GDP-6-deoxy-D-talose 4-dehydrogenase: HNO51_11450. Alternatively: GDP-6-deoxy-D-talose + NADP+ <=> GDP-4-dehydro-6-deoxy-D-mannose + NADPH + H+ (R03398, EC 1.1.1.135). Catalysed by GDP-6-deoxy-D-talose 4-dehydrogenase: HNO51_11450.

Reaction sequence 63
(1) L-Serine <=> O-Acetyl-L-serine. L-Serine + Acetyl-CoA <=> O-Acetyl-L-serine + CoA (R00586, EC 2.3.1.30). Catalysed by serine O-acetyltransferase: cysE (HNO51_17620).
(2) O-Acetyl-L-serine + Hydrogen sulfide <=> L-Cysteine. O-Acetyl-L-serine + Hydrogen sulfide <=> L-Cysteine + Acetate (R00897, EC 2.5.1.47). Catalysed by cysteine synthase: cysK (HNO51_08900).

Reaction sequence 64
(1) L-Glutamate <=> gamma-L-Glutamyl-L-cysteine. ATP + L-Glutamate + L-Cysteine <=> ADP + Orthophosphate + gamma-L-Glutamyl-L-cysteine (R00894, EC 6.3.2.2). Catalysed by glutamate---cysteine ligase: HNO51_15175.
(2) gamma-L-Glutamyl-L-cysteine <=> Glutathione. ATP + gamma-L-Glutamyl-L-cysteine + Glycine <=> ADP + Orthophosphate + Glutathione (R00497, EC 6.3.2.3). Catalysed by glutathione synthase: gshB (HNO51_00220).

Reaction sequence 65
(1) Acetyl-CoA <=> Acetyl phosphate. Acetyl-CoA + Orthophosphate <=> CoA + Acetyl phosphate (R00230, EC 2.3.1.8). Catalysed by phosphate acetyltransferase: HNO51_08175, HNO51_08530; phosphate acetyltransferase: pta (HNO51_05995).
(2) Acetyl phosphate <=> Acetate. ATP + Acetate <=> ADP + Acetyl phosphate (R00315, EC 2.7.2.1). Catalysed by acetate kinase: HNO51_06000, HNO51_08180, HNO51_08535.

Reaction sequence 66
(1) L-Proline <=> (S)-1-Pyrroline-5-carboxylate. L-Proline + Quinone <=> (S)-1-Pyrroline-5-carboxylate + Hydroquinone (R01253, EC 1.5.5.2). Catalysed by RHH-type transcriptional regulator, proline utilization regulon repressor / proline dehydrogenase / delta 1-pyrroline-5-carboxylate dehydrogenase: putA (HNO51_13860).
(2) (S)-1-Pyrroline-5-carboxylate <=> L-Glutamate 5-semialdehyde. L-Glutamate 5-semialdehyde <=> (S)-1-Pyrroline-5-carboxylate + H2O (R03314). Non-enzymatic.
(3) L-Glutamate 5-semialdehyde <=> L-Glutamate. L-Glutamate 5-semialdehyde + NADP+ + H2O <=> L-Glutamate + NADPH + H+ (R13148, EC 1.2.1.88). Catalysed by RHH-type transcriptional regulator, proline utilization regulon repressor / proline dehydrogenase / delta 1-pyrroline-5-carboxylate dehydrogenase: putA.

Reaction sequence 67
(1) UDP-glucose <=> UDP-glucuronate. UDP-glucose + H2O + 2 NAD+ <=> UDP-glucuronate + 2 NADH + 2 H+ (R00286, EC 1.1.1.22). Catalysed by UDPglucose 6-dehydrogenase: HNO51_10720, HNO51_11530, HNO51_14510.
(2) UDP-glucuronate <=> UDP-D-galacturonate (R01385, EC 5.1.3.6). Catalysed by UDP-glucuronate 4-epimerase: HNO51_11540.

Reaction sequence 68 (genes listed for only part of it)
(1) GTP <=> Formamidopyrimidine nucleoside triphosphate. GTP + H2O <=> Formamidopyrimidine nucleoside triphosphate (R00428, EC 3.5.4.16). Catalysed by GTP cyclohydrolase IA: folE (HNO51_13005).
(2) Formamidopyrimidine nucleoside triphosphate <=> 2,5-Diaminopyrimidine nucleoside triphosphate. Formamidopyrimidine nucleoside triphosphate + H2O <=> 2,5-Diaminopyrimidine nucleoside triphosphate + Formate (R05046, EC 3.5.4.16). Catalysed by GTP cyclohydrolase IA: folE.
(3) 2,5-Diaminopyrimidine nucleoside triphosphate <=> 2,5-Diamino-6-(5'-triphosphoryl-3',4'-trihydroxy-2'-oxopentyl)-amino-4-oxopyrimidine (R05048, EC 3.5.4.16). Catalysed by GTP cyclohydrolase IA: folE.
(4) 2,5-Diamino-6-(5'-triphosphoryl-3',4'-trihydroxy-2'-oxopentyl)-amino-4-oxopyrimidine <=> 7,8-Dihydroneopterin 3'-triphosphate. 7,8-Dihydroneopterin 3'-triphosphate + H2O <=> 2,5-Diamino-6-(5'-triphosphoryl-3',4'-trihydroxy-2'-oxopentyl)-amino-4-oxopyrimidine (R04639, EC 3.5.4.16). Catalysed by GTP cyclohydrolase IA: folE.
(5) 7,8-Dihydroneopterin 3'-triphosphate <=> Dihydroneopterin phosphate. Reaction R04638. No gene is listed for this step.
(6) Dihydroneopterin phosphate <=> 7,8-Dihydroneopterin. Reaction R04621. No gene is listed for this step.
(7) 7,8-Dihydroneopterin <=> 6-(Hydroxymethyl)-7,8-dihydropterin. 7,8-Dihydroneopterin <=> Glycolaldehyde + 6-(Hydroxymethyl)-7,8-dihydropterin (R03504, EC 4.1.2.25). Catalysed by 7,8-dihydroneopterin aldolase/epimerase/oxygenase: folB (HNO51_04875).
(8) 6-(Hydroxymethyl)-7,8-dihydropterin <=> 6-Hydroxymethyl-7,8-dihydropterin diphosphate. ATP + 6-(Hydroxymethyl)-7,8-dihydropterin <=> AMP + 6-Hydroxymethyl-7,8-dihydropterin diphosphate (R03503, EC 2.7.6.3). Catalysed by 2-amino-4-hydroxy-6-hydroxymethyldihydropteridine diphosphokinase: folK (HNO51_04870), folK (HNO51_19650).
(9) From the product of step 7: 6-(Hydroxymethyl)-7,8-dihydropterin <=> Dihydropteroate. 6-(Hydroxymethyl)-7,8-dihydropterin + 4-Aminobenzoate <=> Dihydropteroate + H2O (R03066, EC 2.5.1.15). Catalysed by dihydropteroate synthase: folP (HNO51_19735).
(10) From the product of step 8: 6-Hydroxymethyl-7,8-dihydropterin diphosphate <=> Dihydropteroate. 6-Hydroxymethyl-7,8-dihydropterin diphosphate + 4-Aminobenzoate <=> Diphosphate + Dihydropteroate (R03067, EC 2.5.1.15). Catalysed by dihydropteroate synthase: folP.
(11) Dihydropteroate <=> Dihydrofolate. ATP + Dihydropteroate + L-Glutamate <=> ADP + Orthophosphate + Dihydrofolate (R02237, EC 6.3.2.12, 6.3.2.17). Catalysed by dihydrofolate synthase / folylpolyglutamate synthase: folC (HNO51_12620).
(12) Dihydrofolate <=> Tetrahydrofolate. Tetrahydrofolate + NAD+ <=> Dihydrofolate + NADH + H+ (R00936, EC 1.5.1.3). Catalysed by dihydrofolate reductase: HNO51_15035; dihydromonapterin reductase / dihydrofolate reductase: folM (HNO51_02610). Alternatively: Tetrahydrofolate + NADP+ <=> Dihydrofolate + NADPH + H+ (R00939, EC 1.5.1.3). Catalysed by dihydrofolate reductase: HNO51_15035; dihydromonapterin reductase / dihydrofolate reductase: folM.

Reaction sequence 69 (genes listed for only part of it)
(1) CO2 + D-Ribulose 1,5-bisphosphate <=> 3-Phospho-D-glycerate. Reaction R00024. No gene is listed for this step.
(2) 3-Phospho-D-glycerate <=> 3-Phospho-D-glyceroyl phosphate. Reaction R01512 (HNO51_01845), as in step 7 of reaction sequence 8.
(3) 3-Phospho-D-glyceroyl phosphate <=> D-Glyceraldehyde 3-phosphate. Reaction R01061 (HNO51_12785, gap), as in step 6 of reaction sequence 8.
(4) D-Glyceraldehyde 3-phosphate <=> Glycerone phosphate. Reaction R01015 (HNO51_19725), as in step 5 of reaction sequence 8.
(5) D-Glyceraldehyde 3-phosphate + Glycerone phosphate <=> D-Fructose 1,6-bisphosphate. Reaction R01068 (HNO51_01840, HNO51_01865), as in step 4 of reaction sequence 8.
(6) D-Fructose 1,6-bisphosphate <=> D-Fructose 6-phosphate. Reaction R00762. No gene is listed for this step.
(7) D-Fructose 6-phosphate + D-Glyceraldehyde 3-phosphate <=> D-Erythrose 4-phosphate + D-Xylulose 5-phosphate. Reaction R01067 (tkt), as in step 1 of reaction sequence 35.
(8) D-Erythrose 4-phosphate + Glycerone phosphate <=> Sedoheptulose 1,7-bisphosphate. Sedoheptulose 1,7-bisphosphate <=> Glycerone phosphate + D-Erythrose 4-phosphate (R01829, EC 4.1.2.13). Catalysed by fructose-bisphosphate aldolase, class II: HNO51_01840; fructose-bisphosphate aldolase, class I: HNO51_01865.
(9) From the product of step 7: D-Erythrose 4-phosphate + D-Fructose 6-phosphate <=> Sedoheptulose 7-phosphate + D-Glyceraldehyde 3-phosphate. Reaction R08575 (tal), as in step 2 of reaction sequence 35.
(10) From the product of step 8: Sedoheptulose 1,7-bisphosphate <=> Sedoheptulose 7-phosphate. Reaction R01845. No gene is listed for this step.
(11) Sedoheptulose 7-phosphate + D-Glyceraldehyde 3-phosphate <=> D-Ribose 5-phosphate + D-Xylulose 5-phosphate. Reaction R01641 (tkt), as in step 3 of reaction sequence 35.
(12) D-Ribose 5-phosphate <=> D-Ribulose 5-phosphate. Reaction R01056 (rpiA), as in step 5 of reaction sequence 35.
(13) From the product of step 11: D-Xylulose 5-phosphate <=> D-Ribulose 5-phosphate. Reaction R01529 (rpe), as in step 4 of reaction sequence 35.
(14) D-Ribulose 5-phosphate <=> D-Ribulose 1,5-bisphosphate. ATP + D-Ribulose 5-phosphate <=> ADP + D-Ribulose 1,5-bisphosphate (R01523, EC 2.7.1.19). Catalysed by phosphoribulokinase: HNO51_04795.

Reaction sequence 70 (genes listed for only part of it)
(1) beta-D-Glucose 6-phosphate <=> D-Glucono-1,5-lactone 6-phosphate. Reaction R02736 (zwf), as in step 1 of reaction sequence 44. Alternatively: beta-D-Glucose 6-phosphate + NAD+ <=> D-Glucono-1,5-lactone 6-phosphate + NADH + H+ (R10907, EC 1.1.1.363). Catalysed by glucose-6-phosphate 1-dehydrogenase: zwf.
(2) D-Glucono-1,5-lactone 6-phosphate <=> 6-Phospho-D-gluconate. Reaction R02035 (pgl), as in step 2 of reaction sequence 44.
(3) 6-Phospho-D-gluconate <=> D-Ribulose 5-phosphate. Reaction R01528 or R10221. No gene is listed for this step.
(4) D-Ribulose 5-phosphate <=> D-Xylulose 5-phosphate. Reaction R01529 (rpe), as in step 4 of reaction sequence 35.
(5) From the product of step 3: D-Ribulose 5-phosphate <=> D-Ribose 5-phosphate. Reaction R01056 (rpiA), as in step 5 of reaction sequence 35.
(6) D-Ribose 5-phosphate + D-Xylulose 5-phosphate <=> Sedoheptulose 7-phosphate + D-Glyceraldehyde 3-phosphate. Reaction R01641 (tkt), as in step 3 of reaction sequence 35.
(7) Sedoheptulose 7-phosphate + D-Glyceraldehyde 3-phosphate <=> D-Erythrose 4-phosphate + D-Fructose 6-phosphate. Reaction R08575 (tal), as in step 2 of reaction sequence 35.
(8) D-Erythrose 4-phosphate + D-Xylulose 5-phosphate <=> D-Fructose 6-phosphate + D-Glyceraldehyde 3-phosphate. Reaction R01067 (tkt), as in step 1 of reaction sequence 35.
(9) D-Fructose 6-phosphate <=> alpha-D-Glucose 6-phosphate. Reaction R13199 (pgi), as in step 2 of reaction sequence 8.
(10) alpha-D-Glucose 6-phosphate <=> beta-D-Glucose 6-phosphate (R02739, EC 5.1.3.15, 5.3.1.9). Catalysed by glucose-6-phosphate 1-epimerase: HNO51_15500; glucose-6-phosphate isomerase: pgi.

Reaction sequence 71 (genes listed for only part of it)
(1) Acetyl-CoA <=> Pyruvate. Reaction R01196 or R10866. No gene is listed for this step.
(2) Pyruvate <=> Phosphoenolpyruvate. ATP + Pyruvate + H2O <=> AMP + Phosphoenolpyruvate + Orthophosphate (R00199, EC 2.7.9.2). Catalysed by pyruvate, water dikinase: ppsA (HNO51_09665).
(3) Phosphoenolpyruvate <=> Oxaloacetate. Orthophosphate + Oxaloacetate <=> H2O + Phosphoenolpyruvate + CO2 (R00345, EC 4.1.1.31). Catalysed by phosphoenolpyruvate carboxylase: ppc (HNO51_07900).
* Alternative to steps 2-3: Pyruvate <=> Oxaloacetate. ATP + Pyruvate + HCO3- <=> ADP + Orthophosphate + Oxaloacetate (R00344, EC 6.4.1.1). Catalysed by pyruvate carboxylase subunit A: HNO51_12840.
(4) Oxaloacetate <=> (S)-Malate. Reaction R00342 (HNO51_15080), as in step 10 of reaction sequence 3.
(5) (S)-Malate <=> Fumarate. Reaction R01082 (HNO51_10850, HNO51_09395), as in step 9 of reaction sequence 3.
(6) Fumarate <=> Succinate. Reaction R02164 (HNO51_06510, HNO51_01035, HNO51_06515, sdhC, sdhD), as in step 8 of reaction sequence 3.
(7) Succinate <=> Succinyl-CoA. Reaction R00405 (sucD, sucC), as in step 7 of reaction sequence 3.
(8) Succinyl-CoA <=> 2-Oxoglutarate. Reaction R01197. No gene is listed for this step.
(9) 2-Oxoglutarate <=> Isocitrate. Reaction R00267 (icd), as in step 3 of reaction sequence 3.
(10) Isocitrate <=> cis-Aconitate. Reaction R01900 (acnA, HNO51_07065, acnB), as in step 2 of reaction sequence 3.
(11) cis-Aconitate <=> Citrate. Reaction R01325 (acnA, HNO51_07065, acnB), as in step 2 of reaction sequence 3.
(12) Citrate <=> (3S)-Citryl-CoA. Reaction R01322. No gene is listed for this step.
(13) (3S)-Citryl-CoA <=> Oxaloacetate + Acetyl-CoA. Reaction R00354. No gene is listed for this step.

Reaction sequence 72 (genes listed for only part of it)
(1) UDP-N-acetyl-alpha-D-glucosamine <=> UDP-3-O-(3-hydroxytetradecanoyl)-N-acetylglucosamine. (3R)-3-Hydroxytetradecanoyl-[acyl-carrier protein] + UDP-N-acetyl-alpha-D-glucosamine <=> Acyl-carrier protein + UDP-3-O-(3-hydroxytetradecanoyl)-N-acetylglucosamine (R04567, EC 2.3.1.129). Catalysed by UDP-N-acetylglucosamine acyltransferase: lpxA (HNO51_02560).
(2) UDP-3-O-(3-hydroxytetradecanoyl)-N-acetylglucosamine <=> UDP-3-O-(3-hydroxytetradecanoyl)-D-glucosamine. UDP-3-O-(3-hydroxytetradecanoyl)-N-acetylglucosamine + H2O <=> UDP-3-O-(3-hydroxytetradecanoyl)-D-glucosamine + Acetate (R04587, EC 3.5.1.108). Catalysed by UDP-3-O-[3-hydroxymyristoyl] N-acetylglucosamine deacetylase: HNO51_13060.
(3) UDP-3-O-(3-hydroxytetradecanoyl)-D-glucosamine <=> UDP-2,3-bis(3-hydroxytetradecanoyl)glucosamine. UDP-3-O-(3-hydroxytetradecanoyl)-D-glucosamine + (3R)-3-Hydroxytetradecanoyl-[acyl-carrier protein] <=> UDP-2,3-bis(3-hydroxytetradecanoyl)glucosamine + Acyl-carrier protein (R04550, EC 2.3.1.191). Catalysed by UDP-3-O-[3-hydroxymyristoyl] glucosamine N-acyltransferase: lpxD (HNO51_02550).
(4) UDP-2,3-bis(3-hydroxytetradecanoyl)glucosamine <=> Lipid X. UDP-2,3-bis(3-hydroxytetradecanoyl)glucosamine + H2O <=> UMP + Lipid X (R04549, EC 3.6.1.54). Catalysed by UDP-2,3-diacylglucosamine hydrolase: HNO51_10155.
(5) UDP-2,3-bis(3-hydroxytetradecanoyl)glucosamine + Lipid X <=> Lipid A disaccharide. UDP-2,3-bis(3-hydroxytetradecanoyl)glucosamine + Lipid X <=> UDP + Lipid A disaccharide (R04606, EC 2.4.1.182). Catalysed by lipid-A-disaccharide synthase: lpxB (HNO51_02565).
(6) Lipid A disaccharide <=> 2,3,2'3'-Tetrakis(3-hydroxytetradecanoyl)-D-glucosaminyl-1,6-beta-D-glucosamine 1,4'-bisphosphate. ATP + Lipid A disaccharide <=> ADP + 2,3,2'3'-Tetrakis(3-hydroxytetradecanoyl)-D-glucosaminyl-1,6-beta-D-glucosamine 1,4'-bisphosphate (R04657, EC 2.7.1.130). Catalysed by tetraacyldisaccharide 4'-kinase: HNO51_07570.
(7) 2,3,2'3'-Tetrakis(3-hydroxytetradecanoyl)-D-glucosaminyl-1,6-beta-D-glucosamine 1,4'-bisphosphate <=> 3-Deoxy-D-manno-octulosonyl-lipid IV(A). 2,3,2'3'-Tetrakis(3-hydroxytetradecanoyl)-D-glucosaminyl-1,6-beta-D-glucosamine 1,4'-bisphosphate + CMP-3-deoxy-D-manno-octulosonate <=> 3-Deoxy-D-manno-octulosonyl-lipid IV(A) + CMP (R04658, EC 2.4.99.12). Catalysed by 3-deoxy-D-manno-octulosonic-acid transferase: HNO51_00085.
(8) 3-Deoxy-D-manno-octulosonyl-lipid IV(A) <=> KDO2-lipid IVA. 3-Deoxy-D-manno-octulosonyl-lipid IV(A) + CMP-3-deoxy-D-manno-octulosonate <=> KDO2-lipid IVA + CMP (R05074, EC 2.4.99.13). Catalysed by 3-deoxy-D-manno-octulosonic-acid transferase: HNO51_00085.
(9) KDO2-lipid IVA <=> Lauroyl-KDO2-lipid IV(A). Dodecanoyl-[acyl-carrier protein] + KDO2-lipid IVA <=> Lauroyl-KDO2-lipid IV(A) + Acyl-carrier protein (R05146, EC 2.3.1.241). Catalysed by Kdo2-lipid IVA lauroyltransferase/acyltransferase: HNO51_06035, lpxL (HNO51_15425).
(10) Lauroyl-KDO2-lipid IV(A) <=> KDO2-lipid A. Reaction R05075. No gene is listed for this step.

Reaction sequence 73 (genes listed for only part of it)
(1) L-Aspartate <=> 4-Phospho-L-aspartate. Reaction R00480 (HNO51_02825, HNO51_19860), as in step 1 of reaction sequence 9.
(2) 4-Phospho-L-aspartate <=> L-Aspartate 4-semialdehyde. Reaction R02291 (asd), as in step 2 of reaction sequence 9.
(3) L-Aspartate 4-semialdehyde <=> L-Homoserine. Reaction R01773 (HNO51_02245), as in step 3 of reaction sequence 27. Alternatively: Reaction R01775 (HNO51_02245), as in step 3 of reaction sequence 27.
(4) L-Homoserine <=> O-Succinyl-L-homoserine. Succinyl-CoA + L-Homoserine <=> CoA + O-Succinyl-L-homoserine (R01777, EC 2.3.1.46). Catalysed by homoserine O-acetyltransferase/O-succinyltransferase: HNO51_18550, HNO51_19590.
(5) O-Succinyl-L-homoserine <=> L-Cystathionine. Reaction R03260. No gene is listed for this step.
(6) From the product of step 3: L-Homoserine <=> O-Phospho-L-homoserine. Reaction R01771 (HNO51_19390), as in step 4 of reaction sequence 27.
(7) O-Phospho-L-homoserine <=> L-Cystathionine. Reaction R13363. No gene is listed for this step.
(8) L-Cystathionine <=> L-Homocysteine. L-Cystathionine + H2O <=> L-Homocysteine + Ammonia + Pyruvate (R01286, EC 4.4.1.13). Catalysed by cysteine-S-conjugate beta-lyase: HNO51_02115.
(9) L-Homocysteine <=> L-Methionine. 5-Methyltetrahydrofolate + L-Homocysteine <=> Tetrahydrofolate + L-Methionine (R00946, EC 2.1.1.13). Catalysed by 5-methyltetrahydrofolate--homocysteine methyltransferase: bmt (HNO51_01020). Alternatively: 5-Methyltetrahydropteroyltri-L-glutamate + L-Homocysteine <=> Tetrahydropteroyltri-L-glutamate + L-Methionine (R04405, EC 2.1.1.14). Catalysed by 5-methyltetrahydropteroyltriglutamate--homocysteine methyltransferase: metE (HNO51_17955).

Reaction sequence 74 (genes listed for only part of it)
(1) D-Ribulose 1,5-bisphosphate <=> 2-Phosphoglycolate + 3-Phospho-D-glycerate. Reaction R03140. No gene is listed for this step.
(2) 2-Phosphoglycolate <=> Glycolate. 2-Phosphoglycolate + H2O <=> Glycolate + Orthophosphate (R01334, EC 3.1.3.18). Catalysed by phosphoglycolate phosphatase: HNO51_07605, HNO51_14275.
(3) Glycolate + Oxygen <=> Glyoxylate + Hydrogen peroxide (R00475, EC 1.1.3.15). Catalysed by glycolate dehydrogenase FAD-linked subunit: glcD (HNO51_16375); glycolate dehydrogenase FAD-binding subunit: glcE (HNO51_16380); glycolate dehydrogenase iron-sulfur subunit: glcF (HNO51_16385).
(4) Hydrogen peroxide => Oxygen. 2 Hydrogen peroxide <=> Oxygen + 2 H2O (R00009, EC 1.11.1.6). Catalysed by catalase: katE (HNO51_06655).

The pathway described above: Metabolic pathways - Billgrantia sulfidoxydans
KEGG pathway hsx01100
